Pathway: Mycolic acid biosynthesis - Clostridium sp. MD294
KEGG pathway clod00074
Organism: Clostridium sp. MD294 (Prokaryotes > Bacteria > Clostridia > Clostridium)
Genes are placed on KEGG's reference pathway by orthology. The organism may not use every step.
Only part of this genome's gene assignments is listed here.
Class: Metabolism > Lipid metabolism

[Reactions]
* Malonyl-CoA + Acyl-carrier protein => Malonyl-[acyl-carrier protein]. Malonyl-CoA + Acyl-carrier protein <=> CoA + Malonyl-[acyl-carrier protein] (R01626, EC 2.3.1.39). Catalysed by [acyl-carrier-protein] S-malonyltransferase: fabD (C820_002090).
* Apo-[acyl-carrier protein] => Acyl-carrier protein. CoA + Apo-[acyl-carrier protein] <=> Adenosine 3',5'-bisphosphate + Acyl-carrier protein (R01625, EC 2.7.8.7). Catalysed by holo-[acyl-carrier protein] synthase: acpS (C820_001354).
